One subsystem of test_model (Toepfer-Lab/cobramod), a genome-scale metabolic model of Escherichia coli str. K-12 substr. MG1655: 7 reactions and 37 genes.
The model file names no subsystems; reactions are grouped by the subsystem or pathway that their identifiers have in BiGG, VMH, KEGG or MetaCyc, so a group may be only a fragment of its pathway.

- ADP [cytosol] + 4 H+ [extracellular] + Phosphate [cytosol] <=> ATP [cytosol] + H2O [cytosol] + 3 H+ [cytosol]. ATP synthase (four protons for one ATP) (EC 3.6.3.14), encoded by (atpB [b3738] and atpF [b3736] and atpE [b3737] and atpH [b3735] and atpG [b3733] and atpC [b3731] and atpD [b3732] and atpA [b3734]) or (atpA [b3734] and atpD [b3732] and atpC [b3731] and atpG [b3733] and atpH [b3735] and atpE [b3737] and atpF [b3736] and atpB [b3738] and atpI [b3739]).
- 2 H+ [cytosol] + 0.5 O2 [cytosol] + Ubiquinol-8 [cytosol] => H2O [cytosol] + 2 H+ [extracellular] + Ubiquinone-8 [cytosol]. cytochrome oxidase bd (ubiquinol-8: 2 protons), encoded by (appC [b0978] and appB [b0979]) or (cydA [b0733] and cydB [b0734]).
- 4 H+ [cytosol] + NADH [cytosol] + Ubiquinone-8 [cytosol] => 3 H+ [extracellular] + NAD+ [cytosol] + Ubiquinol-8 [cytosol]. NADH dehydrogenase (ubiquinone-8 & 3 protons) (EC 1.6.5.3), encoded by nuoB [b2287] and nuoE [b2285] and nuoG [b2283] and nuoI [b2281] and nuoK [b2279] and nuoM [b2277] and nuoN [b2276] and nuoL [b2278] and nuoJ [b2280] and nuoH [b2282] and nuoF [b2284] and nuoC [b2286] and nuoA [b2288].
- NAD+ + NADPH => NADH + NADP+ in the cytosol. NAD transhydrogenase (EC 1.6.1.1, 1.6.1.2, 1.6.1.3), encoded by sthA [b3962] or (pntB [b1602] and pntA [b1603]).
- 2 H+ [extracellular] + NADH [cytosol] + NADP+ [cytosol] => 2 H+ [cytosol] + NAD+ [cytosol] + NADPH [cytosol]. R NAD - P-transhydrogenase (EC 1.6.1.1), encoded by pntB [b1602] and pntA [b1603].
- Fumarate + Ubiquinol-8 => Ubiquinone-8 + Succinate in the cytosol. fumarate reductase, encoded by frdB [b4153] and frdD [b4151] and frdC [b4152] and frdA [b4154].
- Ubiquinone-8 + Succinate => Fumarate + Ubiquinol-8 in the cytosol. succinate dehydrogenase (irreversible), encoded by sdhA [b0723] and sdhC [b0721] and sdhD [b0722] and sdhB [b0724].

Genes: atpB, atpF, atpE, atpH, atpG, atpC, atpD, atpA, atpI, appC, appB, cydA, cydB, frdB, frdD, frdC, frdA, nuoB, nuoE, nuoG, nuoI, nuoK, nuoM, nuoN, nuoL, nuoJ, nuoH, nuoF, nuoC, nuoA, sthA, pntB, pntA, sdhA, sdhC, sdhD, sdhB

Subsystem: Oxidative Phosphorylation